One subsystem of P.put_malonate (SBGlab/introduccion_a_FLYCOP), a genome-scale metabolic model of Pseudomonas putida KT2440: 9 reactions and 8 genes.
The model file names no subsystems; reactions are grouped by the subsystem or pathway that their identifiers have in BiGG, VMH, KEGG or MetaCyc, so a group may be only a fragment of its pathway.

1. Allantoinase, EC 3.5.2.5
   Allantoin + H2O -> Allantoate + H+  (cytosol)
   Genes: PP_4286

2. Carbamate kinase, EC 2.7.2.2
   ATP + CO2 + Ammonium <-> ADP + Carbamoyl phosphate + 2 H+  (cytosol)
   Genes: PP_0999

3. Carboxylic acid dissociation
   CO2 + H2O <-> Carbonic acid  (cytosol)
   Genes: PP_0100

4. Nitric oxide dioxygenase, EC 1.14.12.17
   2 Nitric oxide + 2 O2 + NADH -> H+ + 2 Nitrate + NAD+  (cytosol)
   Genes: PP_0808

5. Nitrate reductase (NADH), EC 1.7.1.1, 1.7.1.2
   H+ + Nitrate + NADH -> H2O + Nitrite + NAD+  (cytosol)
   Genes: PP_1703

6. Nitric oxide dioxygenase, EC 1.14.12.17
   2 Nitric oxide + 2 O2 + NADPH -> H+ + 2 Nitrate + NADP+  (cytosol)
   Genes: PP_0808

7. Ureidoglycolate hydrolase, EC 3.5.1.116, 3.5.3.19
   2 H+ + H2O + (-)-Ureidoglycolate -> CO2 + Glyoxylate + 2 Ammonium  (cytosol)
   Genes: PP_4288

8. Agmatine deaminase, EC 3.5.3.12
   Agmatine + H2O -> N-Carbamoylputrescine + H+ + Ammonium  (cytosol)
   Genes: PP_0266

9. N-carbamoylputrescine amidohydrolase
   N-Carbamoylputrescine + 2 H+ + 2 H2O -> Bicarbonate + Ammonium + Putrescine  (cytosol)
   Genes: PP_5340

Genes: PP_4286, PP_0999, PP_5340, PP_0100, PP_0808, PP_1703, PP_4288, PP_0266

Subsystem: Nitrogen metabolism